One subsystem of REL (aakashsur/AG3C), a genome-scale metabolic model of Escherichia coli str. K-12 substr. MG1655: 20 reactions and 22 genes.

reaction | equation | compartment | EC | gene rule | PMID
Alanyl-tRNA synthetase | tRNA(Ala) + L-Alanine + ATP -> AMP + Diphosphate + L-Alanyl-tRNA(Ala) | cytosol | 6.1.1.7 | alaS | -
Arginyl-tRNA synthetase | L-Arginine + ATP + tRNA(Arg) -> AMP + L-Arginyl-tRNA(Arg) + Diphosphate | cytosol | 6.1.1.19 | argS | -
Asparaginyl-tRNA synthetase | tRNA(Asn) + L-Asparagine + ATP -> AMP + L-Asparaginyl-tRNA(Asn) + Diphosphate | cytosol | 6.1.1.22 | asnS | -
Aspartyl-tRNA synthetase | tRNA(Asp) + L-Aspartate + ATP -> AMP + Diphosphate + L-Aspartyl-tRNA(Asp) | cytosol | 6.1.1.12, 6.1.1.23 | aspS | -
Cysteinyl-tRNA synthetase | L-Cysteine + tRNA(Cys) + ATP -> AMP + Diphosphate + L-Cysteinyl-tRNA(Cys) | cytosol | 6.1.1.15, 6.1.1.16 | cysS | -
Glutaminyl-tRNA synthetase | tRNA(Gln) + ATP + L-Glutamine -> AMP + L-Glutaminyl-tRNA(Gln) + Diphosphate | cytosol | 6.1.1.18 | glnS | -
Glycyl-tRNA synthetase | tRNA(Gly) + Glycine + ATP -> AMP + Diphosphate + Glycyl-tRNA(Gly) | cytosol | 6.1.1.14 | glyS and glyQ | -
Histidyl-tRNA synthetase | L-Histidine + tRNA(His) + ATP -> AMP + L-Histidyl-tRNA(His) + Diphosphate | cytosol | 6.1.1.21 | hisS | -
Isoleucyl-tRNA synthetase | tRNA(Ile) + ATP + L-Isoleucine -> AMP + L-Isoleucyl-tRNA(Ile) + Diphosphate | cytosol | 6.1.1.5 | ileS | -
Leucyl-tRNA synthetase | L-Leucine + tRNA(Leu) + ATP -> AMP + Diphosphate + L-Leucyl-tRNA(Leu) | cytosol | 6.1.1.4 | leuS | -
Lysyl-tRNA synthetase | tRNA(Lys) + ATP + L-Lysine -> AMP + Diphosphate + L-Lysine-tRNA (Lys) | cytosol | 6.1.1.6 | (lysS) or (lysU) | -
Methionyl-tRNA synthetase | tRNA(Met) + L-Methionine + ATP -> AMP + Diphosphate + L-Methionyl-tRNA (Met) | cytosol | 6.1.1.10 | metG | -
Methionyl-tRNA formyltransferase | 10-Formyltetrahydrofolate + L-Methionyl-tRNA (Met) -> 5,6,7,8-Tetrahydrofolate + H+ + N-Formylmethionyl-tRNA | cytosol | 2.1.2.9 | fmt | -
Phenylalanyl-tRNA synthetase | L-Phenylalanine + ATP + tRNA(Phe) -> AMP + L-Phenylalanyl-tRNA(Phe) + Diphosphate | cytosol | 6.1.1.20 | pheS and pheT | -
Prolyl-tRNA synthetase | ATP + L-Proline + tRNA(Pro) -> AMP + L-Prolyl-tRNA(Pro) + Diphosphate | cytosol | 6.1.1.15 | proS | -
Seryl-tRNA synthetase | L-Serine + tRNA(Ser) + ATP -> AMP + Diphosphate + L-Seryl-tRNA(Ser) | cytosol | 6.1.1.11 | serS | -
Seryl-tRNA synthetase (selenocystein) | ATP + tRNA(SeCys) + L-Serine -> AMP + L-Seryl-tRNA(Sec) + Diphosphate | cytosol | 6.1.1.11 | serS | -
selenocysteine synthase | L-Seryl-tRNA(Sec) + Selenophosphate -> H+ + L-Selenocysteinyl-tRNA(Sec) + Phosphate | cytosol | 2.9.1.1 | selA | -
Threonyl-tRNA synthetase | L-Threonine + tRNA(Thr) + ATP -> AMP + Diphosphate + L-Threonyl-tRNA(Thr) | cytosol | 6.1.1.3 | thrS | -
Tryptophanyl-tRNA synthetase | ATP + L-Tryptophan + tRNA(Trp) -> AMP + L-Tryptophanyl-tRNA(Trp) + Diphosphate | cytosol | 6.1.1.2 | trpS | -

Genes: alaS, argS, asnS, aspS, cysS, fmt, glnS, glyS, glyQ, hisS, ileS, leuS, lysS, lysU, metG, pheS, pheT, proS, selA, serS, thrS, trpS

Subsystem: tRNA Charging